Pentose and glucuronate interconversions - Xanthomonas sp. GW
KEGG pathway xag00040
Organism: Xanthomonas sp. GW (Prokaryotes > Bacteria > other Gammaproteobacteria > Xanthomonas)
Projected from a reference pathway through KEGG orthologs, so not all of it need apply to this organism.
Class: Metabolism > Carbohydrate metabolism

## Glucuronate degradation, glucuronate => pyruvate + glyceraldehyde-3P (module M00061, complete in this genome)
1) D-Glucuronate <=> D-Fructuronate (R01482, EC 5.3.1.12). Catalysed by glucuronate isomerase: hrmI (HEP73_04351).
2) D-Fructuronate <=> D-Mannonate. D-Mannonate + NAD+ <=> D-Fructuronate + NADH + H+ (R02454, EC 1.1.1.57). Catalysed by fructuronate reductase: HEP73_04370.
3) D-Mannonate <=> 2-Dehydro-3-deoxy-D-gluconate. D-Mannonate <=> 2-Dehydro-3-deoxy-D-gluconate + H2O (R05606, EC 4.2.1.8). Catalysed by mannonate dehydratase: rspA (HEP73_04373).
4) 2-Dehydro-3-deoxy-D-gluconate <=> 2-Dehydro-3-deoxy-6-phospho-D-gluconate. ATP + 2-Dehydro-3-deoxy-D-gluconate <=> ADP + 2-Dehydro-3-deoxy-6-phospho-D-gluconate (R01541, EC 2.7.1.45). Catalysed by 2-dehydro-3-deoxygluconokinase: HEP73_00049.
5) 2-Dehydro-3-deoxy-6-phospho-D-gluconate <=> Pyruvate + D-Glyceraldehyde 3-phosphate. 2-Dehydro-3-deoxy-6-phospho-D-gluconate <=> D-Glyceraldehyde 3-phosphate + Pyruvate (R05605, EC 4.1.2.14). Catalysed by 2-dehydro-3-deoxyphosphogluconate aldolase / (4S)-4-hydroxy-2-oxoglutarate aldolase: HEP73_02622.

## Further reactions
* UDP-glucose <=> UDP-glucuronate. UDP-glucose + H2O + 2 NAD+ <=> UDP-glucuronate + 2 NADH + 2 H+ (R00286, EC 1.1.1.22). Catalysed by UDPglucose 6-dehydrogenase: HEP73_01927.
* D-Xylulose <=> D-Xylulose 5-phosphate. ATP + D-Xylulose <=> ADP + D-Xylulose 5-phosphate (R01639, EC 2.7.1.17). Catalysed by xylulokinase: HEP73_02478.
* Pectin => Pectate. Pectin + n H2O <=> n Methanol + Pectate (R02362, EC 3.1.1.11). Catalysed by pectinesterase: HEP73_02697.
* D-Glucose 1-phosphate => UDP-glucose. UTP + D-Glucose 1-phosphate <=> Diphosphate + UDP-glucose (R00289, EC 2.7.7.9). Catalysed by UTP--glucose-1-phosphate uridylyltransferase: HEP73_02042.
* D-Galacturonate <=> D-Tagaturonate (R01983, EC 5.3.1.12). Catalysed by glucuronate isomerase: hrmI.
* D-Xylose => D-Xylonolactone. D-Xylose + NAD+ <=> D-Xylonolactone + NADH + H+ (R01429, EC 1.1.1.175). Catalysed by D-xylose 1-dehydrogenase: HEP73_03042.
* 2,5-Dioxopentanoate => 2-Oxoglutarate. 2,5-Dioxopentanoate + NADP+ + H2O <=> 2-Oxoglutarate + NADPH + H+ (R00264, EC 1.2.1.26). Catalysed by 2,5-dioxopentanoate dehydrogenase: HEP73_02750.
* 2,5-Dioxopentanoate => 2-Oxoglutarate. 2,5-Dioxopentanoate + NAD+ + H2O <=> 2-Oxoglutarate + NADH + H+ (R11768, EC 1.2.1.-). Catalysed by alpha-ketoglutaric semialdehyde dehydrogenase: HEP73_03039.
* D-Xylose <=> D-Xylulose (R01432, EC 5.3.1.5). Catalysed by xylose isomerase: xylA_1 (HEP73_02477), xylA_2 (HEP73_04377).
* Pectate => 4-(4-Deoxy-alpha-D-gluc-4-enuronosyl)-D-galacturonate. Pectate <=> 4-(4-Deoxy-alpha-D-gluc-4-enuronosyl)-D-galacturonate + Pectate (R02361, EC 4.2.2.2). Catalysed by pectate lyase: pelB (HEP73_01353), pel (HEP73_03641).
* 5-Dehydro-4-deoxy-D-glucuronate <=> (4S)-4,6-Dihydroxy-2,5-dioxohexanoate (R04383, EC 5.3.1.17). Catalysed by 4-deoxy-L-threo-5-hexosulose-uronate ketol-isomerase: kduI (HEP73_00090).
* 2-Dehydro-3-deoxy-D-gluconate <=> (4S)-4,6-Dihydroxy-2,5-dioxohexanoate. 2-Dehydro-3-deoxy-D-gluconate + NAD+ <=> (4S)-4,6-Dihydroxy-2,5-dioxohexanoate + NADH + H+ (R01542, EC 1.1.1.127). Catalysed by 2-dehydro-3-deoxy-D-gluconate 5-dehydrogenase: kduD (HEP73_00091).
* D-Ribulose 5-phosphate <=> D-Xylulose 5-phosphate (R01529, EC 5.1.3.1). Catalysed by ribulose-phosphate 3-epimerase: HEP73_03981.

## Modules complete in this genome
* Glucuronate degradation, glucuronate => pyruvate + glyceraldehyde-3P (M00061)
